One subsystem of Symbiobacterium_thermophilum_IAM_14863_SEED_model (yw595/SEED), a genome-scale metabolic model of Symbiobacterium thermophilum IAM 14863: 5 reactions and 2 genes.

1. L-Aspartate:2-oxoglutarate aminotransferase, EC 2.6.1.57
   Oxaloacetate + Pretyrosine <=> L-Aspartate + Prephenate  (cytosol)
   Genes: peg.2706

2. L-Phenylalanine:2-oxoglutarate aminotransferase, EC 2.6.1.1, 2.6.1.9
   2-Oxoglutarate + L-Phenylalanine <=> L-Glutamate + Phenylpyruvate  (cytosol)
   Genes: peg.2706

3. L-Tyrosine:2-oxoglutarate aminotransferase, EC 2.6.1.1, 2.6.1.9
   2-Oxoglutarate + L-Tyrosine <=> L-Glutamate + p-hydroxyphenylpyruvate  (cytosol)
   Genes: peg.2706

4. L-arogenate:NAD+ oxidoreductase, EC 1.3.1.43
   NAD + Pretyrosine => NADH + CO2 + L-Tyrosine  (cytosol)
   Genes: peg.1361

5. L-arogenate:NAD+ oxidoreductase, EC 1.3.1.43
   NADP + Pretyrosine => NADPH + CO2 + L-Tyrosine  (cytosol)
   Genes: peg.1361

Genes: peg.2706, peg.1361

Subsystem: Phenylalanine and Tyrosine Branches from Chorismate